Starch and sucrose metabolism in Erysipelotrichaceae bacterium 3_1_53
Subsystem of 658659.0 (lanl/friendlyNets), a genome-scale metabolic model of Erysipelotrichaceae bacterium 3_1_53. It holds 10 reactions and 11 genes.
The model file names no subsystems; reactions are grouped by the subsystem or pathway that their identifiers have in BiGG, VMH, KEGG or MetaCyc, so a group may be only a fragment of its pathway.

1. ATP:alpha-D-glucose-1-phosphate adenylyltransferase, EC 2.7.7.27
   ATP + Glucose-1-phosphate => ADPglucose + PPi  (cytosol)
   Genes: EFP61258.1 and EFP61257.1

2. Maltose:phosphate 1-beta-D-glucosyltransferase, EC 2.4.1.8
   Phosphate + Maltose <=> beta-D-Glucose 1-phosphate + D-Glucose  (cytosol)
   Genes: EFP61389.1 or EFP60342.1

3. Amylomaltase (maltotetraose), EC 2.4.1.25, 2.4.1.8, 3.2.1.20
   Maltose + Maltotetraose <=> D-Glucose + Maltopentaose  (cytosol)
   Genes: EFP61388.1

4. Amylomaltase (maltopentaose), EC 2.4.1.25, 2.4.1.8, 3.2.1.20
   Maltose + Maltopentaose <=> Maltohexaose + D-Glucose  (cytosol)
   Genes: EFP61388.1

5. alpha,alpha-Trehalose-6-phosphate phosphoglucohydrolase, EC 3.2.1.122, 3.2.1.93
   Trehalose 6-phosphate + H2O <=> D-glucose-6-phosphate + D-Glucose  (cytosol)
   Genes: EFP62783.1

6. Amylomaltase (maltotriose), EC 2.4.1.25, 2.4.1.8, 3.2.1.20
   Amylotriose + Maltose <=> D-Glucose + Maltotetraose  (cytosol)
   Genes: EFP61388.1

7. Sucrose 6-phosphate fructohydrolase, EC 3.2.1.26
   H2O + 6-Phosphosucrose <=> D-Fructose + D-glucose-6-phosphate  (cytosol)
   Genes: EFP60676.1

8. beta-D-Glucose 1-phosphate 1,6-phosphomutase, EC 5.4.2.6
   beta-D-Glucose 1-phosphate <=> beta-D-Glucose 6-phosphate  (cytosol)
   Genes: EFP62852.1

9. Maltose-6'-phosphate 6-phosphoglucohydrolase, EC 3.2.1.122
   H2O + maltose-6-phosphate => D-Glucose + D-glucose-6-phosphate  (cytosol)
   Genes: EFP62697.1

10. cellobiose glucohydrolase, EC 3.2.1.21, 3.2.1.74
   CELB + H2O => 2 D-Glucose  (cytosol)
   Genes: EFP62979.1 or EFP60857.1

Genes: EFP61388.1, EFP61258.1, EFP61257.1, EFP61389.1, EFP60342.1, EFP62852.1, EFP62783.1, EFP60676.1, EFP62697.1, EFP62979.1, EFP60857.1